One subsystem of tarmodelspombe (hongzhonglu/AlphaGEM), a genome-scale metabolic model of an organism or community that the file does not name: 40 reactions and 20 genes.

1. acetyl-Coa carboxylase, EC 6.3.4.14, 6.4.1.2
   acetyl-CoA + ATP + bicarbonate => ADP + H+ + malonyl-CoA + phosphate  (mitochondrion)
   Genes: P78820
   Evidence: PMID 14761959
   KEGG R00742; MetaNetX MNXR95219

2. malonyl-CoA-ACP transacylase, EC 2.3.1.39
   malonyl-CoA + ACP1 <=> carboxyacetyl-ACP + coenzyme A  (mitochondrion)
   Genes: Q10217 and O13698
   Evidence: PMID 15387819
   KEGG R01626; MetaNetX MNXR101421

3. B-ketoacyl-ACP synthase (acetoacetyl-ACP), EC 2.3.1.41
   acetyl-ACP + carboxyacetyl-ACP + H+ => carbon dioxide + ACP1 + acetoacetyl-ACP  (mitochondrion)
   Genes: O94297 and Q10217
   Evidence: PMID 8412701

4. acetyl-CoA ACP transacylase
   acetyl-CoA + ACP1 <=> acetyl-ACP + coenzyme A  (mitochondrion)
   Genes: Q10217
   Evidence: PMID 15387819
   KEGG R01624; MetaNetX MNXR95376

5. 3-oxoacyl-ACP reductase (3-hydroxybutanoyl-ACP), EC 1.1.1.100
   H+ + NADPH + acetoacetyl-ACP => NADP(+) + 3-hydroxybutanoyl-ACP  (mitochondrion)
   Genes: O42866 or Q9P7I6 or Q7Z9I2 or Q7Z9I4 or Q7Z9I3 or Q9P7B4 or Q9Y6Z9 or O74482 or O14351
   Evidence: PMID 9388293

6. 3-hydroxyacyl-thioester dehydratase (trans-but-2-enoyl-ACP), EC 4.2.1.-
   3-hydroxybutanoyl-ACP <=> H2O + trans-but-2-enoyl-ACP  (mitochondrion)
   Genes: Q9Y814
   Evidence: PMID 15387819

7. B-ketoacyl-ACP synthase (3-oxo-hexanoyl-ACP), EC 2.3.1.41
   carboxyacetyl-ACP + H+ + butanoyl-ACP => carbon dioxide + ACP1 + 3-oxo-hexanoyl-ACP  (mitochondrion)
   Genes: O94297 and Q10217
   Evidence: PMID 8412701

8. 3-oxoacyl-ACP reductase (3-hydroxyhexanoyl-ACP), EC 1.1.1.100
   H+ + NADPH + 3-oxo-hexanoyl-ACP => NADP(+) + 3-hydroxyhexanoyl-ACP  (mitochondrion)
   Genes: O42866 or Q9P7I6 or Q7Z9I2 or Q7Z9I4 or Q7Z9I3 or Q9P7B4 or Q9Y6Z9 or O74482 or O14351
   Evidence: PMID 9388293

9. 3-hydroxyacyl-thioester dehydratase (trans-hex-2-enoyl-ACP), EC 4.2.1.-
   3-hydroxyhexanoyl-ACP <=> H2O + trans-hex-2-enoyl-ACP  (mitochondrion)
   Genes: Q9Y814
   Evidence: PMID 15387819

10. B-ketoacyl-ACP synthase (3-oxo-octanoyl-ACP), EC 2.3.1.41
   carboxyacetyl-ACP + H+ + hexanoyl-ACP => carbon dioxide + ACP1 + 3-oxo-octanoyl-ACP  (mitochondrion)
   Genes: O94297 and Q10217
   Evidence: PMID 8412701

11. 3-oxoacyl-ACP reductase (3-hydroxyoctanoyl-ACP), EC 1.1.1.100
   H+ + NADPH + 3-oxo-octanoyl-ACP => NADP(+) + 3-hydroxyoctanoyl-ACP  (mitochondrion)
   Genes: O42866 or Q9P7I6 or Q7Z9I2 or Q7Z9I4 or Q7Z9I3 or Q9P7B4 or Q9Y6Z9 or O74482 or O14351
   Evidence: PMID 9388293
   MetaNetX MNXR137225
   Note: MetaNetX ID curated (PR #220)

12. 3-hydroxyacyl-thioester dehydratase (trans-oct-2-enoyl-ACP), EC 4.2.1.-
   3-hydroxyoctanoyl-ACP <=> H2O + trans-oct-2-enoyl-ACP  (mitochondrion)
   Genes: Q9Y814
   Evidence: PMID 15387819
   MetaNetX MNXR137214
   Note: MetaNetX ID curated (PR #220)

13. acetyl-CoA carboxylase, reaction, EC 6.3.4.14
   acetyl-CoA + ATP + bicarbonate => ADP + H+ + malonyl-CoA + phosphate  (cytosol)
   Genes: O14353 and P78820
   KEGG R00742; MetaNetX MNXR95219

14. fatty-acyl-CoA synthase (n-C16:0CoA), EC 2.3.1.86
   acetyl-CoA + 21 H+ + 7 malonyl-CoA + 14 NADPH => 7 carbon dioxide + 7 coenzyme A + 7 H2O + 14 NADP(+) + palmitoyl-CoA  (cytosol)
   Genes: Q9UUG0 and Q10289
   Evidence: PMID 22345606

15. fatty-acyl-CoA synthase (n-C18:0CoA), EC 2.3.1.86
   acetyl-CoA + 24 H+ + 8 malonyl-CoA + 16 NADPH => 8 carbon dioxide + 8 coenzyme A + 8 H2O + 16 NADP(+) + stearoyl-CoA  (cytosol)
   Genes: Q9UUG0 and Q10289
   Evidence: PMID 22345606

16. fatty-acid--CoA ligase (decanoate), EC 6.2.1.3
   ATP + coenzyme A + decanoate <=> AMP + decanoyl-CoA + diphosphate  (compartment p)
   Genes: Q9P7D7 or O74976 or O60135
   MetaNetX MNXR118203

17. fatty-acid--CoA ligase (dodecanoate), EC 6.2.1.3
   ATP + coenzyme A + laurate <=> AMP + diphosphate + lauroyl-CoA  (compartment p)
   Genes: Q9P7D7 or O74976 or O60135
   MetaNetX MNXR120051

18. fatty-acid--CoA ligase (hexadecanoate), EC 6.2.1.3
   ATP + coenzyme A + palmitate <=> AMP + diphosphate + palmitoyl-CoA  (compartment p)
   Genes: Q9P7D7 or O74976 or O60135
   KEGG R01280; MetaNetX MNXR99153

19. fatty-acid--CoA ligase (octanoate), EC 6.2.1.3
   ATP + coenzyme A + octanoate <=> AMP + diphosphate + octanoyl-CoA  (compartment p)
   Genes: Q9P7D7 or O74976 or O60135
   MetaNetX MNXR99205

20. fatty-acid--CoA ligase (tetradecanoate), EC 6.2.1.3
   ATP + coenzyme A + myristate <=> AMP + diphosphate + myristoyl-CoA  (compartment p)
   Genes: Q9P7D7 or O74976 or O60135
   MetaNetX MNXR126663

21. fatty-acid--CoA ligase (dodecanoate), ER membrane, EC 6.2.1.3
   coenzyme A + ATP + laurate <=> lauroyl-CoA + AMP + diphosphate  (erm)
   Genes: Q9P7D7 or O74976 or O60135
   Evidence: PMID 22345606
   MetaNetX MNXR120051

22. fatty-acid--CoA ligase (tetradecanoate), ER membrane, EC 6.2.1.3
   coenzyme A + ATP + myristate <=> myristoyl-CoA + AMP + diphosphate  (erm)
   Genes: Q9P7D7 or O74976 or O60135
   Evidence: PMID 22345606
   MetaNetX MNXR126663

23. fatty-acid--CoA ligase (hexadecanoate), ER membrane, EC 6.2.1.3
   coenzyme A + ATP + palmitate <=> palmitoyl-CoA + AMP + diphosphate  (erm)
   Genes: Q9P7D7 or O74976 or O60135
   Evidence: PMID 22345606
   KEGG R01280; MetaNetX MNXR99153

24. fatty-acid--CoA ligase (hexadecenoate), ER membrane, EC 6.2.1.3
   coenzyme A + ATP + palmitoleate <=> palmitoleoyl-CoA(4-) + AMP + diphosphate  (erm)
   Genes: Q9P7D7 or O74976 or O60135
   Evidence: PMID 22345606
   MetaNetX MNXR126667

25. fatty-acid--CoA ligase (octadecanoate), ER membrane, EC 6.2.1.3
   coenzyme A + ATP + stearate <=> stearoyl-CoA + AMP + diphosphate  (erm)
   Genes: Q9P7D7 or O74976 or O60135
   Evidence: PMID 22345606
   MetaNetX MNXR99164

26. fatty-acid--CoA ligase (octadecenoate), ER membrane, EC 6.2.1.3
   coenzyme A + ATP + oleate <=> oleoyl-CoA + AMP + diphosphate  (erm)
   Genes: Q9P7D7 or O74976 or O60135
   Evidence: PMID 22345606
   MetaNetX MNXR122919

27. fatty-acid--CoA ligase (dodecanoate), lipid particle, EC 6.2.1.3
   coenzyme A + ATP + laurate <=> diphosphate + AMP + lauroyl-CoA  (lp)
   Genes: Q9P7D7 or O74976 or O60135
   Evidence: PMID 22345606
   MetaNetX MNXR120051

28. fatty-acid--CoA ligase (tetradecanoate), lipid particle, EC 6.2.1.3
   coenzyme A + ATP + myristate <=> diphosphate + AMP + myristoyl-CoA  (lp)
   Genes: Q9P7D7 or O74976 or O60135
   Evidence: PMID 22345606
   MetaNetX MNXR126663

29. fatty-acid--CoA ligase (hexadecanoate), lipid particle, EC 6.2.1.3
   coenzyme A + ATP + palmitate <=> diphosphate + AMP + palmitoyl-CoA  (lp)
   Genes: Q9P7D7 or O74976 or O60135
   Evidence: PMID 22345606
   KEGG R01280; MetaNetX MNXR99153

30. fatty-acid--CoA ligase (hexadecenoate), lipid particle, EC 6.2.1.3
   coenzyme A + ATP + palmitoleate <=> diphosphate + AMP + palmitoleoyl-CoA(4-)  (lp)
   Genes: Q9P7D7 or O74976 or O60135
   Evidence: PMID 22345606
   MetaNetX MNXR126667

31. fatty-acid--CoA ligase (octadecanoate), lipid particle, EC 6.2.1.3
   coenzyme A + ATP + stearate <=> diphosphate + AMP + stearoyl-CoA  (lp)
   Genes: Q9P7D7 or O74976 or O60135
   Evidence: PMID 22345606
   MetaNetX MNXR99164

32. fatty-acid--CoA ligase (octadecenoate), lipid particle, EC 6.2.1.3
   coenzyme A + ATP + oleate <=> diphosphate + AMP + oleoyl-CoA  (lp)
   Genes: Q9P7D7 or O74976 or O60135
   Evidence: PMID 22345606
   MetaNetX MNXR122919

33. fatty-acid--CoA ligase (hexadecenoate), peroxisome, EC 6.2.1.3
   ATP + coenzyme A + palmitoleate <=> AMP + diphosphate + palmitoleoyl-CoA(4-)  (compartment p)
   Genes: Q9P7D7 or O74976 or O60135
   Evidence: PMID 22345606
   MetaNetX MNXR126667

34. fatty-acid--CoA ligase (octadecanoate), peroxisome, EC 6.2.1.3
   ATP + coenzyme A + stearate <=> AMP + diphosphate + stearoyl-CoA  (compartment p)
   Genes: Q9P7D7 or O74976 or O60135
   Evidence: PMID 22345606
   MetaNetX MNXR99164

35. fatty-acid--CoA ligase (octadecenoate), peroxisome, EC 6.2.1.3
   ATP + coenzyme A + oleate <=> AMP + diphosphate + oleoyl-CoA  (compartment p)
   Genes: Q9P7D7 or O74976 or O60135
   Evidence: PMID 22345606
   MetaNetX MNXR122919

36. fatty-acid--CoA ligase (arachidate), cell envelope, EC 6.2.1.3
   ATP + coenzyme A + arachidate <=> AMP + diphosphate + icosanoyl-CoA  (ce)
   Genes: Q9P7D7 or O60135
   Evidence: PMID 22345606

37. fatty-acid--CoA ligase (behenate), cell envelope, EC 6.2.1.3
   ATP + coenzyme A + behenate <=> AMP + diphosphate + docosanoyl-CoA  (ce)
   Genes: Q9P7D7 or O60135
   Evidence: PMID 22345606

38. fatty-acid--CoA ligase (lignoceric acid), cell envelope, EC 6.2.1.3
   ATP + coenzyme A + lignoceric acid <=> AMP + diphosphate + tetracosanoyl-CoA  (ce)
   Genes: Q9P7D7 or O60135
   Evidence: PMID 22345606
   MetaNetX MNXR126665

39. fatty-acid--CoA ligase (cerotic acid), cell envelope, EC 6.2.1.3
   ATP + coenzyme A + cerotic acid <=> AMP + diphosphate + hexacosanoyl-CoA  (ce)
   Genes: Q9P7D7 or O60135
   Evidence: PMID 22345606
   MetaNetX MNXR128076

40. long-chain-fatty-acid---CoA ligase, EC 6.2.1.3
   ATP + coenzyme A + (9Z,12Z)-octadecadienoate => AMP + diphosphate + trans-2,cis-9-octadecadienoyl-CoA  (cytosol)
   Genes: Q9P7D7 or O74976 or O60135
   MetaNetX MNXR99175
   Note: metabolites observed in metabolomics data (PR #156)

Genes: Q10217, P78820, O14353, Q9P7D7, O74976, O60135, O13698, Q9UUG0, Q10289, O94297, O42866, Q9P7I6, Q7Z9I2, Q7Z9I4, Q7Z9I3, Q9P7B4, Q9Y6Z9, O74482, O14351, Q9Y814

Subsystem: Fatty acid biosynthesis